# D-Amino acid metabolism - Curtobacterium sp. SGAir0471
KEGG pathway cug00470
Organism: Curtobacterium sp. SGAir0471 (Prokaryotes > Bacteria > Actinomycetota > Curtobacterium)
The steps and any description are KEGG's general ones. This genome's genes are matched to them by orthology.
Class: Metabolism > Metabolism of other amino acids

Reactions
* L-Alanine <=> D-Alanine (R00401, EC 5.1.1.1). Catalysed by alanine racemase: alr (C1N91_15165), alr (C1N91_15170).
* D-Alanine => D-Alanyl-D-alanine. ATP + 2 D-Alanine <=> ADP + Orthophosphate + D-Alanyl-D-alanine (R01150, EC 6.3.2.4). Catalysed by D-alanine-D-alanine ligase: C1N91_09955, C1N91_16425.
* D-Glutamine => D-Glutamate. D-Glutamine + H2O <=> D-Glutamate + Ammonia (R01579, EC 3.5.1.2). Catalysed by phosphoribosylformylglycinamidine synthase subunit PurQ / glutaminase: C1N91_02595.
* D-Glutamate => UDP-N-acetylmuramoyl-L-alanyl-D-glutamate. ATP + UDP-N-acetylmuramoyl-L-alanine + D-Glutamate <=> ADP + Orthophosphate + UDP-N-acetylmuramoyl-L-alanyl-D-glutamate (R02783, EC 6.3.2.9). Catalysed by UDP-N-acetylmuramoylalanine--D-glutamate ligase: C1N91_06250.
* L-Glutamate <=> D-Glutamate (R00260, EC 5.1.1.3). Catalysed by glutamate racemase: C1N91_04295.
* LL-2,6-Diaminoheptanedioate <=> meso-2,6-Diaminoheptanedioate (R02735, EC 5.1.1.7). Catalysed by diaminopimelate epimerase: C1N91_05325.
* meso-2,6-Diaminoheptanedioate => L-Lysine. meso-2,6-Diaminoheptanedioate <=> L-Lysine + CO2 (R00451, EC 4.1.1.20). Catalysed by diaminopimelate decarboxylase: lysA (C1N91_09235).
